Cardiolipin Biosynthesis CL(i-12:0/18:2(9Z,11Z)/a-17:0/a-21:0) (SMP0049180, PW050088)

Organism: Homo sapiens
Category: Disease

Summary
Cardiolipin (CL) is an important component of the inner mitochondrial membrane where it constitutes about 20% of the total lipid composition. It is essential for the optimal function of numerous enzymes that are involved in mitochondrial energy metabolism. (Wikipedia) Cardiolipin biosynthesis occurs mainly in the mitochondria, but there also exists an alternative synthesis route for CDP-diacylglycerol that takes place in the endoplasmic reticulum. This second route may supplement this pathway. All membrane-localized enzymes are coloured dark green in the image. First, dihydroxyacetone phosphate (or glycerone phosphate) from glycolysis is used by the cytosolic enzyme glycerol-3-phosphate dehydrogenase [NAD(+)] to synthesize sn-glycerol 3-phosphate. Second, the mitochondrial outer membrane enzyme glycerol-3-phosphate acyltransferase esterifies an acyl-group to the sn-1 position of sn-glycerol 3-phosphate to form 1-acyl-sn-glycerol 3-phosphate (lysophosphatidic acid or LPA). Third, the enzyme 1-acyl-sn-glycerol-3-phosphate acyltransferase converts LPA into phosphatidic acid (PA or 1,2-diacyl-sn-glycerol 3-phosphate) by esterifying an acyl-group to the sn-2 position of the glycerol backbone. PA is then transferred to the inner mitochondrial membrane to continue cardiolipin synthesis. Fourth, magnesium-dependent phosphatidate cytidylyltransferase catalyzes the conversion of PA into CDP-diacylglycerol. Fifth, CDP-diacylglycerol--glycerol-3-phosphate 3-phosphatidyltransferase synthesizes phosphatidylglycerophosphate (PGP). Sixth, phosphatidylglycerophosphatase and protein-tyrosine phosphatase dephosphorylates PGP to form phosphatidylglycerol (PG). Last, cardiolipin synthase catalyzes the synthesis of cardiolipin by transferring a phosphatidyl group from a second CDP-diacylglycerol to PG. It requires a divalent metal cation cofactor. Newly synthesized cardiolipins undergo remodeling, a process carried out by the enzyme tafazzin. A mutated tafazzin gene disrupts this post-synthetic remodeling and causes Barth syndrome (BTHS), an X-linked human disease (PMID: 16973164). BTHS patients seem to lack acyl specificity and consequently, many potential cardiolipin species can exist (PMID: 16226238).

Steps
1. NADH + Dihydroxyacetone phosphate + Hydrogen Ion => NAD + Glycerol 3-phosphate; catalysed by Glycerol-3-phosphate dehydrogenase [NAD(+)], cytoplasmic (GPD1)
2. Isododecanoyl-CoA + Glycerol 3-phosphate => Coenzyme A + LPA(i-12:0/0:0); catalysed by Glycerol-3-phosphate acyltransferase 1, mitochondrial (GPAM)
3. LPA(i-12:0/0:0) + (9Z,11Z)-Octadecadienoyl-CoA => Coenzyme A + PA(i-12:0/18:2(9Z,11Z)); catalysed by 1-acyl-sn-glycerol-3-phosphate acyltransferase epsilon (AGPAT5)
4. Cytidine triphosphate + PA(i-12:0/18:2(9Z,11Z)) => CDP-DG(i-12:0/18:2(9Z,11Z)) + Pyrophosphate; catalysed by Phosphatidate cytidylyltransferase 2 (CDS2); EC 2.7.7.41
5. CDP-DG(i-12:0/18:2(9Z,11Z)) + Glycerol 3-phosphate => Cytidine monophosphate + PGP(i-12:0/18:2(9Z,11Z)); catalysed by CDP-diacylglycerol--glycerol-3-phosphate 3-phosphatidyltransferase, mitochondrial (PGS1); EC 2.7.8.5
6. PGP(i-12:0/18:2(9Z,11Z)) + Water => PG(i-12:0/18:2(9Z,11Z)) + Phosphate; catalysed by Phosphatidylglycerophosphatase and protein-tyrosine phosphatase 1 (PTPMT1)
7. CDP-DG(a-17:0/a-21:0) + PG(i-12:0/18:2(9Z,11Z)) => Cytidine monophosphate + CL(i-12:0/18:2(9Z,11Z)/a-17:0/a-21:0); catalysed by Cardiolipin synthase (CRLS1)

Linked pathways
Glycolysis via Dihydroxyacetone phosphate

Proteins
Phosphatidate cytidylyltransferase 2 (CDS2, O95674); Cardiolipin synthase (CRLS1, Q9UJA2); CDP-diacylglycerol--glycerol-3-phosphate 3-phosphatidyltransferase, mitochondrial (PGS1, Q32NB8); Glycerol-3-phosphate acyltransferase 1, mitochondrial (GPAM, Q9HCL2); Glycerol-3-phosphate dehydrogenase [NAD(+)], cytoplasmic (GPD1, P21695); Phosphatidylglycerophosphatase and protein-tyrosine phosphatase 1 (PTPMT1, Q8WUK0); 1-acyl-sn-glycerol-3-phosphate acyltransferase epsilon (AGPAT5, Q9NUQ2)

Metabolites
(9Z,11Z)-Octadecadienoyl-CoA; CDP-DG(a-17:0/a-21:0); CDP-DG(i-12:0/18:2(9Z,11Z)); CL(i-12:0/18:2(9Z,11Z)/a-17:0/a-21:0); Coenzyme A; Cytidine monophosphate; Cytidine triphosphate; Dihydroxyacetone phosphate; Glycerol 3-phosphate; Hydrogen Ion; Isododecanoyl-CoA; LPA(i-12:0/0:0); NAD; NADH; PA(i-12:0/18:2(9Z,11Z)); PG(i-12:0/18:2(9Z,11Z)); PGP(i-12:0/18:2(9Z,11Z)); Phosphate; Pyrophosphate; Water

References
PMID 16678169, PMID 21173190, PMID 22409430, PMID 18238778, PMID 16460752, PMID 24549054, PMID 7772607, PMID 14702039, PMID 17974005